One subsystem of 488.146 (emmamglass/PATHGENN), a genome-scale metabolic model of Neisseria mucosa: 17 reactions and 18 genes.
The model file names no subsystems; reactions are grouped by the subsystem or pathway that their identifiers have in BiGG, VMH, KEGG or MetaCyc, so a group may be only a fragment of its pathway.
The model names genes by KEGG entries, such as nfv:FAH67_01325. These are probably homologs, not this organism's own genes.

1. 2-Dehydro-3-Deoxy-D-Gluconate-6-Phosphate D-Glyceraldehyde-3-Phosphate-Lyase, EC 4.1.2.-, 4.1.2.14
   2-Keto-3-deoxy-6-phosphogluconate <=> Glyceraldehyde3-phosphate + Pyruvate  (cytosol)
   Genes: nfv:FAH67_01325

2. Transketolase, EC 2.2.1.1
   D-Xylulose5-phosphate + alpha-D-Ribose 5-phosphate <=> Sedoheptulose7-phosphate + Glyceraldehyde3-phosphate  (cytosol)
   Genes: nsf:FAH66_02595

3. D-Fructose 6-phosphate:D-glyceraldehyde-3-phosphate glycolaldehyde transferase, EC 2.2.1.1
   D-Xylulose5-phosphate + D-Erythrose4-phosphate <=> Glyceraldehyde3-phosphate + 6-O-phosphonato-beta-D-fructofuranose  (cytosol)
   Genes: nsf:FAH66_02595

4. 2-Deoxy-D-Ribose-5-Phosphate Acetaldehyde-Lyase (D-Glyceraldehyde-3-Phosphate-Forming), EC 4.1.2.4
   deoxyribose-5-phosphate <=> Acetaldehyde + Glyceraldehyde3-phosphate  (cytosol)
   Genes: tid:Thein_0176

5. Transaldolase, EC 2.2.1.2
   Glyceraldehyde3-phosphate + Sedoheptulose7-phosphate <=> D-fructose-6-phosphate + D-Erythrose4-phosphate  (cytosol)
   Genes: nfv:FAH67_07790

6. Phosphoglucomutase, EC 5.4.2.2, 5.4.2.7
   Ribose 1-phosphate <=> alpha-D-Ribose 5-phosphate  (cytosol)
   Genes: nfv:FAH67_04980 or salx:SALLE_v1c03860

7. ATP:(R)-glycerate 2-phosphotransferase, EC 2.7.1.-, 2.7.1.165, 2.7.1.31
   ATP + Glycerate <=> ADP + H+ + 2-Phospho-D-glycerate  (cytosol)
   Genes: tni:TVNIR_3182

8. Ribokinase, EC 2.7.1.15
   D-Ribose + ATP <=> ADP + H+ + ribose-5-phosphate  (cytosol)
   Genes: pvg:CRN77_11395

9. 5-phosphoribose isomerase, EC 5.3.1.6
   ribose-5-phosphate <=> D-Ribulose5-phosphate  (cytosol)
   Genes: nel:NELON_01000 or dfg:B0537_15720 or nfv:FAH67_04595

10. Erythrose-4-Phosphate Epimerase, EC 5.1.3.1
   D-Ribulose5-phosphate <=> D-Xylulose5-phosphate  (cytosol)
   Genes: nfv:FAH67_04985

11. Phosphogluconate Dehydrogenase (Decarboxylating), EC 1.1.1.351, 1.1.1.44
   NADP + 6-Phospho-D-gluconate <=> NADPH + CO2 + D-Ribulose5-phosphate  (cytosol)
   Genes: nfv:FAH67_09490

12. 5-phosphoribose pyrophosphorylase, EC 2.7.6.1
   ATP + ribose-5-phosphate <=> AMP + H+ + PRPP  (cytosol)
   Genes: nsf:FAH66_03440

13. Deoxyribokinase, EC 2.7.1.15
   deoxyribose-5-phosphate + ADP + H+ <=> Thyminose + ATP  (cytosol)
   Genes: pvg:CRN77_11395

14. Gluconokinase, EC 2.7.1.12
   GLCN + ATP <=> ADP + H+ + 6-Phospho-D-gluconate  (cytosol)
   Genes: nfv:FAH67_06905

15. 6-Phosphogluconolactonase, EC 3.1.1.31
   6-phospho-D-glucono-1-5-lactone + H2O <=> 6-Phospho-D-gluconate + H+  (cytosol)
   Genes: nsf:FAH66_01550

16. 6-Phospho-D-gluconate hydro-lyase(2-dehydro-3-deoxy-6-phospho-D-gluconate-forming), EC 4.2.1.12
   6-Phospho-D-gluconate => 2-Dehydro-3-deoxy-D-galactonate 6-phosphate + H2O  (cytosol)
   Genes: nsi:A6J88_00055

17. 6-phosphoglucose dehydrogenase, EC 1.1.1.49
   NADP + beta-D-Glucose 6-phosphate <=> NADPH + H+ + 6-phospho-D-glucono-1-5-lactone  (cytosol)
   Genes: ncz:NCTC10294_00841

Subsystem: Pentose phosphate pathway